L-rhamnose degradation III in Diaphorobacter nitroreducens
Subsystem of Diaphorobacter-nitroreducens (paromita98/RECONSTRUCTION-OF-GENOME-SCALE-METABOLIC-MODEL), a genome-scale metabolic model of Diaphorobacter nitroreducens. It holds 5 reactions and 1 gene.

reaction | equation | compartment | EC | gene rule | PMID
rxn02770_c0: L-Rhamnofuranose:NAD+ 1-oxidoreductase | NAD + L-Rhamnofuranose ⇌ H+ + NADH + L-Rhamno-1,4-lactone | cytosol | 1.1.1.173 | NZ_CP016278_1_582272_581517 | -
rxn02675_c0: L-rhamno-1,4-lactone lactonohydrolase | H2O + L-Rhamno-1,4-lactone ⇌ H+ + L-Rhamnonate | cytosol | 3.1.1.65 | - | -
rxn02676_c0: L-Rhamnonate hydro-lyase | L-Rhamnonate → H2O + 2-Dehydro-3-deoxy-L-rhamnonate | cytosol | 4.2.1.90 | - | -
rxn14044_c0: L-fucose:NAD+ 1-oxidoreductase | NAD + L-Fucose ⇌ H+ + NADH + L-Fucono-1,5-lactone | cytosol | 1.1.1.173 | NZ_CP016278_1_582272_581517 | -
rxn90010_c0: L-fuconolactone hydrolase | H2O + L-Fucono-1,5-lactone → H+ + L-Fuconate | cytosol | 3.1.1.65 | - | -